Efferocytosis - Citrobacter amalonaticus FDAARGOS_165
KEGG pathway caf04148
Organism: Citrobacter amalonaticus FDAARGOS_165 (Prokaryotes > Bacteria > Enterobacteria > Citrobacter)
Derived from the reference map by orthology, which does not show that the pathway is active here.
Only part of this genome's gene assignments is listed here.
Class: Cellular Processes > Transport and catabolism

## Genes
petA (AL524_13850): ubiquinol-cytochrome c reductase iron-sulfur subunit [K00411; EC 7.1.1.8]
speF (AL524_19225): ornithine decarboxylase SpeF [K01581; EC 4.1.1.17]
AL524_22795: ornithine decarboxylase [K01581; EC 4.1.1.17]
